Reactions with no subsystem in Saccharomyces cerevisiae S288C (part 84 of 128)
Subsystem of modelSCE_SOD (edkerk/pcSecYeastSpecies), a genome-scale metabolic model of Saccharomyces cerevisiae S288C. It holds 21258 reactions and 874 genes.

- YOR303W_folding -> YOR303W_misfolding in the cytoplasm. YOR303W Misfolding, no gene assigned.
- YOR303W_misfolding -> YOR303W_subunit in the cytoplasm. YOR303W Misfolding, no gene assigned.
- 534 H2O + 534 ATP + YOR303W_subunit -> 534 H+ + 534 phosphate + 20 L-glutamate + 6 L-methionine + 31 L-alanine + 21 L-glutamine + 534 ADP + 18 L-aspartate + 29 L-glycine + 14 L-arginine + 22 L-asparagine + 30 L-serine + 8 L-cysteine + 12 L-histidine + 25 L-isoleucine + 23 L-proline + 26 L-threonine + 3 L-tryptophan + 18 L-tyrosine + 34 L-leucine + 23 L-lysine + 18 L-phenylalanine + 31 L-valine in the cytoplasm. r_YOR303W_subunit_degradation, no gene assigned.
- YOR306C_peptide -> YOR306C_translocate_1 in the cytoplasm. YOR306C_Post_translation_PSTA_sec_RAC_complex, no gene assigned.
- H2O + ATP + YOR306C_translocate_1 -> H+ + phosphate + ADP + YOR306C_translocate_2 in the cytoplasm. YOR306C_Post_translation_PSTA_sec_Ssa1_Ydj1_Snl1_complex, no gene assigned.
- YOR306C_translocate_2 -> YOR306C_translocate_3 in the cytoplasm. YOR306C_Post_translation_PSTA_sec_SEC61SEC63C_complex, no gene assigned.
- 3 Glucose(3)Mannose(9)GlucoseNAc(2)-PP-dolichol + YOR306C -> 3 dolichyl phosphate + YOR306C_G3M9 in the endoplasmic reticulum. YOR306C_ERNG_NG_OSTC_complex ER N-glycosylation, no gene assigned.
- 3 H2O + YOR306C_G3M9 -> 3 D-glucose + YOR306C_G2M9 in the endoplasmic reticulum. YOR306C_ERNG_FLI_NG_Cwh41p_complex ER Glycan trimming I, no gene assigned.
- 3 H2O + YOR306C_G2M9 -> 3 D-glucose + YOR306C_G1M9 in the endoplasmic reticulum. YOR306C_ERNG_FLII_NG_Rot2p_complex ER Glycan trimming II, no gene assigned.
- 3 H2O + YOR306C_G1M9 -> 3 D-glucose + YOR306C_M9 in the endoplasmic reticulum. YOR306C_ERNG_FLIII_NG_Rot2p_complex ER Glycan trimming III, no gene assigned.
- 3 H2O + YOR306C_M9 -> 3 D-mannose + YOR306C_M8 in the endoplasmic reticulum. YOR306C_ERNG_FLIV_NG_Mns1p_complex ER demanosylation I, no gene assigned.
- H2O + GTP + YOR306C_M8 -> H+ + phosphate + GDP + YOR306C_M8_COP_coated in the endoplasmic reticulum. YOR306C_M8_COPII_TransM_ERGL1B_sec_Sec12p_Sar1p_Sec23p_Sec24p_Bet1p_Bos1p_complex Pre budding complex forming for soluble proteins, no gene assigned.
- 13 H2O + 13 ATP + YOR306C_M9 -> 13 H+ + 13 phosphate + 13 ADP + YOR306C_M9_misf in the endoplasmic reticulum. YOR306C M9 ERAD misfold sec Kar2p complex, no gene assigned.
- YOR306C_M9_misf -> YOR306C_M9_misf_G1 in the endoplasmic reticulum. YOR306C M9 ERAD2B, no gene assigned.
- 3 H2O + YOR306C_M9_misf_G1 -> 3 D-mannose + YOR306C_M9_misf_G2 in the endoplasmic reticulum. YOR306C_M9_ER demanosylation_s_ERAD3A_sec_Mns1p_complex, no gene assigned.
- 3 H2O + YOR306C_M9_misf_G2 -> 3 D-mannose + YOR306C_M9_misf_G3 in the endoplasmic reticulum. YOR306C_M9_ERNG_FL_NG_Htm1p_Pdi1P complex ER demanosylation, no gene assigned.
- YOR306C_M9_misf_G3 -> YOR306C_M9_misf_G4 in the endoplasmic reticulum. YOR306C M9 GPImisfoldII, no gene assigned.
- YOR306C_M9_misf_G4 -> YOR306C_M9_misf_G5 in the endoplasmic reticulum. YOR306C_M9_Survaliancecplx formation of misfoled protein_Yos9p_Hrd3p_Hrd1p_Usa1p_Der1p, no gene assigned.
- YOR306C_M9_misf -> YOR306C_M9_misf2 in the endoplasmic reticulum. YOR306C M9 cycle accumulation, no gene assigned.
- 130 H2O + 130 ATP + YOR306C_M9_misf2 -> 130 H+ + 130 phosphate + 130 ADP + YOR306C_M9_misfolding_acc in the endoplasmic reticulum. YOR306C M9 cycle accumulation sec acc kar2p complex, no gene assigned.
- YOR311C_peptide -> YOR311C_translocate_1 in the cytoplasm. YOR311C_Post_translation_PSTA_sec_RAC_complex, no gene assigned.
- H2O + ATP + YOR311C_translocate_1 -> H+ + phosphate + ADP + YOR311C_translocate_2 in the cytoplasm. YOR311C_Post_translation_PSTA_sec_Ssa1_Ydj1_Snl1_complex, no gene assigned.
- YOR311C_translocate_2 -> YOR311C_translocate_3 in the cytoplasm. YOR311C_Post_translation_PSTA_sec_SEC61SEC63C_complex, no gene assigned.
- 3 Glucose(3)Mannose(9)GlucoseNAc(2)-PP-dolichol + YOR311C -> 3 dolichyl phosphate + YOR311C_G3M9 in the endoplasmic reticulum. YOR311C_ERNG_NG_OSTC_complex ER N-glycosylation, no gene assigned.
- 3 H2O + YOR311C_G3M9 -> 3 D-glucose + YOR311C_G2M9 in the endoplasmic reticulum. YOR311C_ERNG_FLI_NG_Cwh41p_complex ER Glycan trimming I, no gene assigned.
- 3 H2O + YOR311C_G2M9 -> 3 D-glucose + YOR311C_G1M9 in the endoplasmic reticulum. YOR311C_ERNG_FLII_NG_Rot2p_complex ER Glycan trimming II, no gene assigned.
- 3 H2O + YOR311C_G1M9 -> 3 D-glucose + YOR311C_M9 in the endoplasmic reticulum. YOR311C_ERNG_FLIII_NG_Rot2p_complex ER Glycan trimming III, no gene assigned.
- 3 H2O + YOR311C_M9 -> 3 D-mannose + YOR311C_M8 in the endoplasmic reticulum. YOR311C_ERNG_FLIV_NG_Mns1p_complex ER demanosylation I, no gene assigned.
- H2O + GTP + YOR311C_M8 -> H+ + phosphate + GDP + YOR311C_M8_COP_coated in the endoplasmic reticulum. YOR311C_M8_COPII_TransM_ERGL1B_sec_Sec12p_Sar1p_Sec23p_Sec24p_Bet1p_Bos1p_complex Pre budding complex forming for soluble proteins, no gene assigned.
- 7 H2O + 7 ATP + YOR311C_M9 -> 7 H+ + 7 phosphate + 7 ADP + YOR311C_M9_misf in the endoplasmic reticulum. YOR311C M9 ERAD misfold sec Kar2p complex, no gene assigned.
- YOR311C_M9_misf -> YOR311C_M9_misf_G1 in the endoplasmic reticulum. YOR311C M9 ERAD2B, no gene assigned.
- 3 H2O + YOR311C_M9_misf_G1 -> 3 D-mannose + YOR311C_M9_misf_G2 in the endoplasmic reticulum. YOR311C_M9_ER demanosylation_s_ERAD3A_sec_Mns1p_complex, no gene assigned.
- 3 H2O + YOR311C_M9_misf_G2 -> 3 D-mannose + YOR311C_M9_misf_G3 in the endoplasmic reticulum. YOR311C_M9_ERNG_FL_NG_Htm1p_Pdi1P complex ER demanosylation, no gene assigned.
- YOR311C_M9_misf_G3 -> YOR311C_M9_misf_G4 in the endoplasmic reticulum. YOR311C M9 GPImisfoldII, no gene assigned.
- YOR311C_M9_misf_G4 -> YOR311C_M9_misf_G5 in the endoplasmic reticulum. YOR311C M9 sec Cue1p Ubc6p Ubc7p Hrd1p Hrd3p Der1p complex, no gene assigned.
- YOR311C_M9_misf_G4 -> YOR311C_M9_misf_G5 in the endoplasmic reticulum. YOR311C M9 ERADM2 sec Cue1p Ubc6p Ubc7p Doa10p complex, no gene assigned.
- YOR311C_M9_misf -> YOR311C_M9_misf2 in the endoplasmic reticulum. YOR311C M9 cycle accumulation, no gene assigned.
- 70 H2O + 70 ATP + YOR311C_M9_misf2 -> 70 H+ + 70 phosphate + 70 ADP + YOR311C_M9_misfolding_acc in the endoplasmic reticulum. YOR311C M9 cycle accumulation sec acc kar2p complex, no gene assigned.
- YOR317W_peptide -> YOR317W_folding in the cytoplasm. YOR317W folding into c, no gene assigned.
- YOR317W_folding -> YOR317W_misfolding in the cytoplasm. YOR317W Misfolding, no gene assigned.
- YOR317W_misfolding -> YOR317W_subunit in the cytoplasm. YOR317W Misfolding, no gene assigned.
- 910 H2O + 910 ATP + YOR317W_subunit -> 910 H+ + 910 phosphate + 43 L-glutamate + 14 L-methionine + 43 L-alanine + 24 L-glutamine + 910 ADP + 38 L-aspartate + 55 L-glycine + 20 L-arginine + 37 L-asparagine + 43 L-serine + 13 L-cysteine + 16 L-histidine + 47 L-isoleucine + 25 L-proline + 43 L-threonine + 10 L-tryptophan + 27 L-tyrosine + 63 L-leucine + 62 L-lysine + 24 L-phenylalanine + 54 L-valine in the cytoplasm. r_YOR317W_subunit_degradation, no gene assigned.
- YOR321W_peptide -> YOR321W_translocate_1 in the cytoplasm. YOR321W_Post_translation_PSTA_sec_RAC_complex, no gene assigned.
- H2O + ATP + YOR321W_translocate_1 -> H+ + phosphate + ADP + YOR321W_translocate_2 in the cytoplasm. YOR321W_Post_translation_PSTA_sec_Ssa1_Ydj1_Snl1_complex, no gene assigned.
- YOR321W_translocate_2 -> YOR321W_translocate_3 in the cytoplasm. YOR321W_Post_translation_PSTA_sec_SEC61SEC63C_complex, no gene assigned.
- 3 Glucose(3)Mannose(9)GlucoseNAc(2)-PP-dolichol + YOR321W -> 3 dolichyl phosphate + YOR321W_G3M9 in the endoplasmic reticulum. YOR321W_ERNG_NG_OSTC_complex ER N-glycosylation, no gene assigned.
- 3 H2O + YOR321W_G3M9 -> 3 D-glucose + YOR321W_G2M9 in the endoplasmic reticulum. YOR321W_ERNG_FLI_NG_Cwh41p_complex ER Glycan trimming I, no gene assigned.
- 3 H2O + YOR321W_G2M9 -> 3 D-glucose + YOR321W_G1M9 in the endoplasmic reticulum. YOR321W_ERNG_FLII_NG_Rot2p_complex ER Glycan trimming II, no gene assigned.
- 3 H2O + YOR321W_G1M9 -> 3 D-glucose + YOR321W_M9 in the endoplasmic reticulum. YOR321W_ERNG_FLIII_NG_Rot2p_complex ER Glycan trimming III, no gene assigned.
- 3 H2O + YOR321W_M9 -> 3 D-mannose + YOR321W_M8 in the endoplasmic reticulum. YOR321W_ERNG_FLIV_NG_Mns1p_complex ER demanosylation I, no gene assigned.
- H2O + GTP + YOR321W_M8 -> H+ + phosphate + GDP + YOR321W_M8_COP_coated in the endoplasmic reticulum. YOR321W_M8_COPII_TransM_ERGL1B_sec_Sec12p_Sar1p_Sec23p_Sec24p_Bet1p_Bos1p_complex Pre budding complex forming for soluble proteins, no gene assigned.
- 19 H2O + 19 ATP + YOR321W_M9 -> 19 H+ + 19 phosphate + 19 ADP + YOR321W_M9_misf in the endoplasmic reticulum. YOR321W M9 ERAD misfold sec Kar2p complex, no gene assigned.
- YOR321W_M9_misf -> YOR321W_M9_misf_G1 in the endoplasmic reticulum. YOR321W M9 ERAD2B, no gene assigned.
- 3 H2O + YOR321W_M9_misf_G1 -> 3 D-mannose + YOR321W_M9_misf_G2 in the endoplasmic reticulum. YOR321W_M9_ER demanosylation_s_ERAD3A_sec_Mns1p_complex, no gene assigned.
- 3 H2O + YOR321W_M9_misf_G2 -> 3 D-mannose + YOR321W_M9_misf_G3 in the endoplasmic reticulum. YOR321W_M9_ERNG_FL_NG_Htm1p_Pdi1P complex ER demanosylation, no gene assigned.
- YOR321W_M9_misf_G3 -> YOR321W_M9_misf_G4 in the endoplasmic reticulum. YOR321W M9 GPImisfoldII, no gene assigned.
- YOR321W_M9_misf_G4 -> YOR321W_M9_misf_G5 in the endoplasmic reticulum. YOR321W M9 sec Cue1p Ubc6p Ubc7p Hrd1p Hrd3p Der1p complex, no gene assigned.
- YOR321W_M9_misf_G4 -> YOR321W_M9_misf_G5 in the endoplasmic reticulum. YOR321W M9 ERADM2 sec Cue1p Ubc6p Ubc7p Doa10p complex, no gene assigned.
- YOR321W_M9_misf -> YOR321W_M9_misf2 in the endoplasmic reticulum. YOR321W M9 cycle accumulation, no gene assigned.
- 190 H2O + 190 ATP + YOR321W_M9_misf2 -> 190 H+ + 190 phosphate + 190 ADP + YOR321W_M9_misfolding_acc in the endoplasmic reticulum. YOR321W M9 cycle accumulation sec acc kar2p complex, no gene assigned.
- YOR332W_peptide -> YOR332W_translocate_1 in the cytoplasm. YOR332W_Post_translation_PSTA_sec_RAC_complex, no gene assigned.
- H2O + ATP + YOR332W_translocate_1 -> H+ + phosphate + ADP + YOR332W_translocate_2 in the cytoplasm. YOR332W_Post_translation_PSTA_sec_Ssa1_Ydj1_Snl1_complex, no gene assigned.
- YOR332W_translocate_2 -> YOR332W_translocate_3 in the cytoplasm. YOR332W_Post_translation_PSTA_sec_SEC61SEC63C_complex, no gene assigned.
- YOR335C_peptide -> YOR335C_folding in the cytoplasm. YOR335C folding into c, no gene assigned.
- YOR335C_folding -> YOR335C_misfolding in the cytoplasm. YOR335C Misfolding, no gene assigned.
- YOR335C_misfolding -> YOR335C_subunit in the cytoplasm. YOR335C Misfolding, no gene assigned.
- 1245 H2O + 1245 ATP + YOR335C_subunit -> 1245 H+ + 1245 phosphate + 78 L-glutamate + 11 L-methionine + 68 L-alanine + 26 L-glutamine + 1245 ADP + 73 L-aspartate + 76 L-glycine + 35 L-arginine + 50 L-asparagine + 50 L-serine + 7 L-cysteine + 16 L-histidine + 56 L-isoleucine + 38 L-proline + 48 L-threonine + 8 L-tryptophan + 35 L-tyrosine + 79 L-leucine + 91 L-lysine + 53 L-phenylalanine + 61 L-valine in the cytoplasm. r_YOR335C_subunit_degradation, no gene assigned.
- YOR347C_peptide -> YOR347C_folding in the cytoplasm. YOR347C folding into c, no gene assigned.
- YOR347C_folding -> YOR347C_misfolding in the cytoplasm. YOR347C Misfolding, no gene assigned.
- YOR347C_misfolding -> YOR347C_subunit in the cytoplasm. YOR347C Misfolding, no gene assigned.
- 657 H2O + 657 ATP + YOR347C_subunit -> 657 H+ + 657 phosphate + 23 L-glutamate + 12 L-methionine + 45 L-alanine + 19 L-glutamine + 657 ADP + 34 L-aspartate + 37 L-glycine + 29 L-arginine + 24 L-asparagine + 31 L-serine + 5 L-cysteine + 11 L-histidine + 45 L-isoleucine + 22 L-proline + 35 L-threonine + L-tryptophan + 11 L-tyrosine + 45 L-leucine + 25 L-lysine + 17 L-phenylalanine + 36 L-valine in the cytoplasm. r_YOR347C_subunit_degradation, no gene assigned.
- YOR348C_peptide -> YOR348C_translocate_1 in the cytoplasm. YOR348C_Post_translation_PSTA_sec_RAC_complex, no gene assigned.
- H2O + ATP + YOR348C_translocate_1 -> H+ + phosphate + ADP + YOR348C_translocate_2 in the cytoplasm. YOR348C_Post_translation_PSTA_sec_Ssa1_Ydj1_Snl1_complex, no gene assigned.
- YOR348C_translocate_2 -> YOR348C_translocate_3 in the cytoplasm. YOR348C_Post_translation_PSTA_sec_SEC61SEC63C_complex, no gene assigned.
- 2 Glucose(3)Mannose(9)GlucoseNAc(2)-PP-dolichol + YOR348C -> 2 dolichyl phosphate + YOR348C_G3M9 in the endoplasmic reticulum. YOR348C_ERNG_NG_OSTC_complex ER N-glycosylation, no gene assigned.
- 2 H2O + YOR348C_G3M9 -> 2 D-glucose + YOR348C_G2M9 in the endoplasmic reticulum. YOR348C_ERNG_FLI_NG_Cwh41p_complex ER Glycan trimming I, no gene assigned.
- 2 H2O + YOR348C_G2M9 -> 2 D-glucose + YOR348C_G1M9 in the endoplasmic reticulum. YOR348C_ERNG_FLII_NG_Rot2p_complex ER Glycan trimming II, no gene assigned.
- 2 H2O + YOR348C_G1M9 -> 2 D-glucose + YOR348C_M9 in the endoplasmic reticulum. YOR348C_ERNG_FLIII_NG_Rot2p_complex ER Glycan trimming III, no gene assigned.
- 2 H2O + YOR348C_M9 -> 2 D-mannose + YOR348C_M8 in the endoplasmic reticulum. YOR348C_ERNG_FLIV_NG_Mns1p_complex ER demanosylation I, no gene assigned.
- H2O + GTP + YOR348C_M8 -> H+ + phosphate + GDP + YOR348C_M8_COP_coated in the endoplasmic reticulum. YOR348C_M8_COPII_TransM_ERGL1B_sec_Sec12p_Sar1p_Sec23p_Sec24p_Bet1p_Bos1p_complex Pre budding complex forming for soluble proteins, no gene assigned.
- 16 H2O + 16 ATP + YOR348C_M9 -> 16 H+ + 16 phosphate + 16 ADP + YOR348C_M9_misf in the endoplasmic reticulum. YOR348C M9 ERAD misfold sec Kar2p complex, no gene assigned.
- YOR348C_M9_misf -> YOR348C_M9_misf_G1 in the endoplasmic reticulum. YOR348C M9 ERAD2B, no gene assigned.
- 2 H2O + YOR348C_M9_misf_G1 -> 2 D-mannose + YOR348C_M9_misf_G2 in the endoplasmic reticulum. YOR348C_M9_ER demanosylation_s_ERAD3A_sec_Mns1p_complex, no gene assigned.
- 2 H2O + YOR348C_M9_misf_G2 -> 2 D-mannose + YOR348C_M9_misf_G3 in the endoplasmic reticulum. YOR348C_M9_ERNG_FL_NG_Htm1p_Pdi1P complex ER demanosylation, no gene assigned.
- YOR348C_M9_misf_G3 -> YOR348C_M9_misf_G4 in the endoplasmic reticulum. YOR348C M9 GPImisfoldII, no gene assigned.
- YOR348C_M9_misf_G4 -> YOR348C_M9_misf_G5 in the endoplasmic reticulum. YOR348C_M9_Survaliancecplx formation of misfoled protein_Yos9p_Hrd3p_Hrd1p_Usa1p_Der1p, no gene assigned.
- YOR348C_M9_misf -> YOR348C_M9_misf2 in the endoplasmic reticulum. YOR348C M9 cycle accumulation, no gene assigned.
- 160 H2O + 160 ATP + YOR348C_M9_misf2 -> 160 H+ + 160 phosphate + 160 ADP + YOR348C_M9_misfolding_acc in the endoplasmic reticulum. YOR348C M9 cycle accumulation sec acc kar2p complex, no gene assigned.
- YOR360C_peptide -> YOR360C_folding in the cytoplasm. YOR360C folding into c, no gene assigned.
- YOR360C_folding -> YOR360C_misfolding in the cytoplasm. YOR360C Misfolding, no gene assigned.
- YOR360C_misfolding -> YOR360C_subunit in the cytoplasm. YOR360C Misfolding, no gene assigned.
- 683 H2O + 683 ATP + YOR360C_subunit -> 683 H+ + 683 phosphate + 31 L-glutamate + 11 L-methionine + 25 L-alanine + 25 L-glutamine + 683 ADP + 32 L-aspartate + 13 L-glycine + 20 L-arginine + 37 L-asparagine + 41 L-serine + 11 L-cysteine + 25 L-histidine + 42 L-isoleucine + 18 L-proline + 25 L-threonine + 8 L-tryptophan + 13 L-tyrosine + 61 L-leucine + 32 L-lysine + 31 L-phenylalanine + 26 L-valine in the cytoplasm. r_YOR360C_subunit_degradation, no gene assigned.
- YOR377W_peptide -> YOR377W_translocate_1 in the cytoplasm. YOR377W_Post_translation_PSTA_sec_RAC_complex, no gene assigned.
- H2O + ATP + YOR377W_translocate_1 -> H+ + phosphate + ADP + YOR377W_translocate_2 in the cytoplasm. YOR377W_Post_translation_PSTA_sec_Ssa1_Ydj1_Snl1_complex, no gene assigned.
- YOR377W_translocate_2 -> YOR377W_translocate_3 in the cytoplasm. YOR377W_Post_translation_PSTA_sec_SEC61SEC63C_complex, no gene assigned.
- YOR381W_peptide -> YOR381W_translocate_1 in the cytoplasm. YOR381W signal peptide recognition, no gene assigned.
- YOR381W_translocate_1 -> YOR381W_translocate_2 in the cytoplasm. YOR381W signal peptide recognition, no gene assigned.
- 2 H2O + 2 GTP + YOR381W_translocate_2 -> H+ + 2 phosphate + 2 GDP + YOR381W_translocate_3 in the cytoplasm. Biding of YOR381W-SRPC-SRC to the translocator SEC61C SRCPC and SRC dissociation, no gene assigned.
- 2 H2O + 2 GTP + YOR381W_translocate_2 -> H+ + 2 phosphate + 2 GDP + YOR381W_translocate_3 in the cytoplasm. Biding of YOR381W-SRPC-SRC to the translocator SEC61C alternative SRCPC and SRC dissociation, no gene assigned.
- 4 Glucose(3)Mannose(9)GlucoseNAc(2)-PP-dolichol + YOR381W -> 4 dolichyl phosphate + YOR381W_G3M9 in the endoplasmic reticulum. YOR381W_ERNG_NG_OSTC_complex ER N-glycosylation, no gene assigned.
- 4 H2O + YOR381W_G3M9 -> 4 D-glucose + YOR381W_G2M9 in the endoplasmic reticulum. YOR381W_ERNG_FLI_NG_Cwh41p_complex ER Glycan trimming I, no gene assigned.
- 4 H2O + YOR381W_G2M9 -> 4 D-glucose + YOR381W_G1M9 in the endoplasmic reticulum. YOR381W_ERNG_FLII_NG_Rot2p_complex ER Glycan trimming II, no gene assigned.
- 4 H2O + YOR381W_G1M9 -> 4 D-glucose + YOR381W_M9 in the endoplasmic reticulum. YOR381W_ERNG_FLIII_NG_Rot2p_complex ER Glycan trimming III, no gene assigned.
- 4 H2O + YOR381W_M9 -> 4 D-mannose + YOR381W_M8 in the endoplasmic reticulum. YOR381W_ERNG_FLIV_NG_Mns1p_complex ER demanosylation I, no gene assigned.
- H2O + GTP + YOR381W_M8 -> H+ + phosphate + GDP + YOR381W_M8_COP_coated in the endoplasmic reticulum. YOR381W_M8_COPII_TransM_ERGL1B_sec_Sec12p_Sar1p_Sec23p_Sec24p_Bet1p_Bos1p_complex Pre budding complex forming for soluble proteins, no gene assigned.
- 18 H2O + 18 ATP + YOR381W_M9 -> 18 H+ + 18 phosphate + 18 ADP + YOR381W_M9_misf in the endoplasmic reticulum. YOR381W M9 ERAD misfold sec Kar2p complex, no gene assigned.
- YOR381W_M9_misf -> YOR381W_M9_misf_G1 in the endoplasmic reticulum. YOR381W M9 ERAD2B, no gene assigned.
- 4 H2O + YOR381W_M9_misf_G1 -> 4 D-mannose + YOR381W_M9_misf_G2 in the endoplasmic reticulum. YOR381W_M9_ER demanosylation_s_ERAD3A_sec_Mns1p_complex, no gene assigned.
- 4 H2O + YOR381W_M9_misf_G2 -> 4 D-mannose + YOR381W_M9_misf_G3 in the endoplasmic reticulum. YOR381W_M9_ERNG_FL_NG_Htm1p_Pdi1P complex ER demanosylation, no gene assigned.
- YOR381W_M9_misf_G3 -> YOR381W_M9_misf_G4 in the endoplasmic reticulum. YOR381W M9 GPImisfoldII, no gene assigned.
- YOR381W_M9_misf_G4 -> YOR381W_M9_misf_G5 in the endoplasmic reticulum. YOR381W_M9_Survaliancecplx formation of misfoled protein_Yos9p_Hrd3p_Hrd1p_Usa1p_Der1p, no gene assigned.
- YOR381W_M9_misf -> YOR381W_M9_misf2 in the endoplasmic reticulum. YOR381W M9 cycle accumulation, no gene assigned.
- 180 H2O + 180 ATP + YOR381W_M9_misf2 -> 180 H+ + 180 phosphate + 180 ADP + YOR381W_M9_misfolding_acc in the endoplasmic reticulum. YOR381W M9 cycle accumulation sec acc kar2p complex, no gene assigned.
- YOR384W_peptide -> YOR384W_translocate_1 in the cytoplasm. YOR384W signal peptide recognition, no gene assigned.
- YOR384W_translocate_1 -> YOR384W_translocate_2 in the cytoplasm. YOR384W signal peptide recognition, no gene assigned.
- 2 H2O + 2 GTP + YOR384W_translocate_2 -> H+ + 2 phosphate + 2 GDP + YOR384W_translocate_3 in the cytoplasm. Biding of YOR384W-SRPC-SRC to the translocator SEC61C SRCPC and SRC dissociation, no gene assigned.
- 2 H2O + 2 GTP + YOR384W_translocate_2 -> H+ + 2 phosphate + 2 GDP + YOR384W_translocate_3 in the cytoplasm. Biding of YOR384W-SRPC-SRC to the translocator SEC61C alternative SRCPC and SRC dissociation, no gene assigned.
- Glucose(3)Mannose(9)GlucoseNAc(2)-PP-dolichol + YOR384W -> dolichyl phosphate + YOR384W_G3M9 in the endoplasmic reticulum. YOR384W_ERNG_NG_OSTC_complex ER N-glycosylation, no gene assigned.
- H2O + YOR384W_G3M9 -> D-glucose + YOR384W_G2M9 in the endoplasmic reticulum. YOR384W_ERNG_FLI_NG_Cwh41p_complex ER Glycan trimming I, no gene assigned.
- H2O + YOR384W_G2M9 -> D-glucose + YOR384W_G1M9 in the endoplasmic reticulum. YOR384W_ERNG_FLII_NG_Rot2p_complex ER Glycan trimming II, no gene assigned.
- H2O + YOR384W_G1M9 -> D-glucose + YOR384W_M9 in the endoplasmic reticulum. YOR384W_ERNG_FLIII_NG_Rot2p_complex ER Glycan trimming III, no gene assigned.
- H2O + YOR384W_M9 -> D-mannose + YOR384W_M8 in the endoplasmic reticulum. YOR384W_ERNG_FLIV_NG_Mns1p_complex ER demanosylation I, no gene assigned.
- H2O + GTP + YOR384W_M8 -> H+ + phosphate + GDP + YOR384W_M8_COP_coated in the endoplasmic reticulum. YOR384W_M8_COPII_TransM_ERGL1B_sec_Sec12p_Sar1p_Sec23p_Sec24p_Bet1p_Bos1p_complex Pre budding complex forming for soluble proteins, no gene assigned.
- 17 H2O + 17 ATP + YOR384W_M9 -> 17 H+ + 17 phosphate + 17 ADP + YOR384W_M9_misf in the endoplasmic reticulum. YOR384W M9 ERAD misfold sec Kar2p complex, no gene assigned.
- YOR384W_M9_misf -> YOR384W_M9_misf_G1 in the endoplasmic reticulum. YOR384W M9 ERAD2B, no gene assigned.
- H2O + YOR384W_M9_misf_G1 -> D-mannose + YOR384W_M9_misf_G2 in the endoplasmic reticulum. YOR384W_M9_ER demanosylation_s_ERAD3A_sec_Mns1p_complex, no gene assigned.
- H2O + YOR384W_M9_misf_G2 -> D-mannose + YOR384W_M9_misf_G3 in the endoplasmic reticulum. YOR384W_M9_ERNG_FL_NG_Htm1p_Pdi1P complex ER demanosylation, no gene assigned.
- YOR384W_M9_misf_G3 -> YOR384W_M9_misf_G4 in the endoplasmic reticulum. YOR384W M9 GPImisfoldII, no gene assigned.
- YOR384W_M9_misf_G4 -> YOR384W_M9_misf_G5 in the endoplasmic reticulum. YOR384W_M9_Survaliancecplx formation of misfoled protein_Yos9p_Hrd3p_Hrd1p_Usa1p_Der1p, no gene assigned.
- YOR384W_M9_misf -> YOR384W_M9_misf2 in the endoplasmic reticulum. YOR384W M9 cycle accumulation, no gene assigned.
- 170 H2O + 170 ATP + YOR384W_M9_misf2 -> 170 H+ + 170 phosphate + 170 ADP + YOR384W_M9_misfolding_acc in the endoplasmic reticulum. YOR384W M9 cycle accumulation sec acc kar2p complex, no gene assigned.
- YOR388C_peptide -> YOR388C_folding in the cytoplasm. YOR388C folding into c, no gene assigned.
- YOR388C_folding -> YOR388C_misfolding in the cytoplasm. YOR388C Misfolding, no gene assigned.
- YOR388C_misfolding -> YOR388C_subunit in the cytoplasm. YOR388C Misfolding, no gene assigned.
- 488 H2O + 488 ATP + YOR388C_subunit -> 488 H+ + 488 phosphate + 28 L-glutamate + 7 L-methionine + 32 L-alanine + 13 L-glutamine + 488 ADP + 24 L-aspartate + 30 L-glycine + 18 L-arginine + 22 L-asparagine + 17 L-serine + 4 L-cysteine + 9 L-histidine + 25 L-isoleucine + 12 L-proline + 18 L-threonine + 3 L-tryptophan + 16 L-tyrosine + 29 L-leucine + 29 L-lysine + 8 L-phenylalanine + 33 L-valine in the cytoplasm. r_YOR388C_subunit_degradation, no gene assigned.
- YOR391C_peptide -> YOR391C_folding in the cytoplasm. YOR391C folding into c, no gene assigned.
- YOR391C_folding -> YOR391C_misfolding in the cytoplasm. YOR391C Misfolding, no gene assigned.
- YOR391C_misfolding -> YOR391C_subunit in the cytoplasm. YOR391C Misfolding, no gene assigned.
- 308 H2O + 308 ATP + YOR391C_subunit -> 308 H+ + 308 phosphate + 12 L-glutamate + 3 L-methionine + 23 L-alanine + L-glutamine + 308 ADP + 15 L-aspartate + 22 L-glycine + 8 L-arginine + 12 L-asparagine + 15 L-serine + L-cysteine + 6 L-histidine + 18 L-isoleucine + 9 L-proline + 16 L-threonine + 2 L-tryptophan + 10 L-tyrosine + 18 L-leucine + 19 L-lysine + 15 L-phenylalanine + 13 L-valine in the cytoplasm. r_YOR391C_subunit_degradation, no gene assigned.
- YOR393W_peptide -> YOR393W_folding in the cytoplasm. YOR393W folding into c, no gene assigned.
- YOR393W_folding -> YOR393W_misfolding in the cytoplasm. YOR393W Misfolding, no gene assigned.
- YOR393W_misfolding -> YOR393W_subunit in the cytoplasm. YOR393W Misfolding, no gene assigned.
- 568 H2O + 568 ATP + YOR393W_subunit -> 568 H+ + 568 phosphate + 32 L-glutamate + 9 L-methionine + 46 L-alanine + 11 L-glutamine + 568 ADP + 26 L-aspartate + 38 L-glycine + 17 L-arginine + 21 L-asparagine + 32 L-serine + 7 L-cysteine + 10 L-histidine + 33 L-isoleucine + 16 L-proline + 19 L-threonine + 5 L-tryptophan + 14 L-tyrosine + 37 L-leucine + 25 L-lysine + 12 L-phenylalanine + 28 L-valine in the cytoplasm. r_YOR393W_subunit_degradation, no gene assigned.
- YPL023C_peptide -> YPL023C_folding in the cytoplasm. YPL023C folding into c, no gene assigned.
- YPL023C_folding -> YPL023C_misfolding in the cytoplasm. YPL023C Misfolding, no gene assigned.
- YPL023C_misfolding -> YPL023C_subunit in the cytoplasm. YPL023C Misfolding, no gene assigned.
- 854 H2O + 854 ATP + YPL023C_subunit -> 854 H+ + 854 phosphate + 52 L-glutamate + 11 L-methionine + 46 L-alanine + 20 L-glutamine + 854 ADP + 42 L-aspartate + 43 L-glycine + 32 L-arginine + 24 L-asparagine + 54 L-serine + 6 L-cysteine + 17 L-histidine + 49 L-isoleucine + 33 L-proline + 36 L-threonine + 12 L-tryptophan + 22 L-tyrosine + 64 L-leucine + 37 L-lysine + 30 L-phenylalanine + 28 L-valine in the cytoplasm. r_YPL023C_subunit_degradation, no gene assigned.
- YPL028W_peptide -> YPL028W_folding in the cytoplasm. YPL028W folding into c, no gene assigned.
- YPL028W_folding -> YPL028W_misfolding in the cytoplasm. YPL028W Misfolding, no gene assigned.
- YPL028W_misfolding -> YPL028W_subunit in the cytoplasm. YPL028W Misfolding, no gene assigned.
- 517 H2O + 517 ATP + YPL028W_subunit -> 517 H+ + 517 phosphate + 22 L-glutamate + 6 L-methionine + 53 L-alanine + 16 L-glutamine + 517 ADP + 19 L-aspartate + 38 L-glycine + 11 L-arginine + 19 L-asparagine + 27 L-serine + 6 L-cysteine + 6 L-histidine + 25 L-isoleucine + 15 L-proline + 16 L-threonine + 3 L-tryptophan + 7 L-tyrosine + 29 L-leucine + 30 L-lysine + 12 L-phenylalanine + 39 L-valine in the cytoplasm. r_YPL028W_subunit_degradation, no gene assigned.
- YPL036W_peptide -> YPL036W_translocate_1 in the cytoplasm. YPL036W_Post_translation_PSTA_sec_RAC_complex, no gene assigned.
- H2O + ATP + YPL036W_translocate_1 -> H+ + phosphate + ADP + YPL036W_translocate_2 in the cytoplasm. YPL036W_Post_translation_PSTA_sec_Ssa1_Ydj1_Snl1_complex, no gene assigned.
- YPL036W_translocate_2 -> YPL036W_translocate_3 in the cytoplasm. YPL036W_Post_translation_PSTA_sec_SEC61SEC63C_complex, no gene assigned.
- YPL053C_peptide -> YPL053C_translocate_1 in the cytoplasm. YPL053C signal peptide recognition, no gene assigned.
- YPL053C_translocate_1 -> YPL053C_translocate_2 in the cytoplasm. YPL053C signal peptide recognition, no gene assigned.
- 2 H2O + 2 GTP + YPL053C_translocate_2 -> H+ + 2 phosphate + 2 GDP + YPL053C_translocate_3 in the cytoplasm. Biding of YPL053C-SRPC-SRC to the translocator SEC61C SRCPC and SRC dissociation, no gene assigned.
- 2 H2O + 2 GTP + YPL053C_translocate_2 -> H+ + 2 phosphate + 2 GDP + YPL053C_translocate_3 in the cytoplasm. Biding of YPL053C-SRPC-SRC to the translocator SEC61C alternative SRCPC and SRC dissociation, no gene assigned.
- 2 Glucose(3)Mannose(9)GlucoseNAc(2)-PP-dolichol + YPL053C -> 2 dolichyl phosphate + YPL053C_G3M9 in the endoplasmic reticulum. YPL053C_ERNG_NG_OSTC_complex ER N-glycosylation, no gene assigned.
- 2 H2O + YPL053C_G3M9 -> 2 D-glucose + YPL053C_G2M9 in the endoplasmic reticulum. YPL053C_ERNG_FLI_NG_Cwh41p_complex ER Glycan trimming I, no gene assigned.
- 2 H2O + YPL053C_G2M9 -> 2 D-glucose + YPL053C_G1M9 in the endoplasmic reticulum. YPL053C_ERNG_FLII_NG_Rot2p_complex ER Glycan trimming II, no gene assigned.
- 2 H2O + YPL053C_G1M9 -> 2 D-glucose + YPL053C_M9 in the endoplasmic reticulum. YPL053C_ERNG_FLIII_NG_Rot2p_complex ER Glycan trimming III, no gene assigned.
- 2 H2O + YPL053C_M9 -> 2 D-mannose + YPL053C_M8 in the endoplasmic reticulum. YPL053C_ERNG_FLIV_NG_Mns1p_complex ER demanosylation I, no gene assigned.
- H2O + GTP + YPL053C_M8 -> H+ + phosphate + GDP + YPL053C_M8_COP_coated in the endoplasmic reticulum. YPL053C_M8_COPII_TransM_ERGL1B_sec_Sec12p_Sar1p_Sec23p_Sec24p_Bet1p_Bos1p_complex Pre budding complex forming for soluble proteins, no gene assigned.
- 11 H2O + 11 ATP + YPL053C_M9 -> 11 H+ + 11 phosphate + 11 ADP + YPL053C_M9_misf in the endoplasmic reticulum. YPL053C M9 ERAD misfold sec Kar2p complex, no gene assigned.
- YPL053C_M9_misf -> YPL053C_M9_misf_G1 in the endoplasmic reticulum. YPL053C M9 ERAD2B, no gene assigned.
- 2 H2O + YPL053C_M9_misf_G1 -> 2 D-mannose + YPL053C_M9_misf_G2 in the endoplasmic reticulum. YPL053C_M9_ER demanosylation_s_ERAD3A_sec_Mns1p_complex, no gene assigned.
- 2 H2O + YPL053C_M9_misf_G2 -> 2 D-mannose + YPL053C_M9_misf_G3 in the endoplasmic reticulum. YPL053C_M9_ERNG_FL_NG_Htm1p_Pdi1P complex ER demanosylation, no gene assigned.
- YPL053C_M9_misf_G3 -> YPL053C_M9_misf_G4 in the endoplasmic reticulum. YPL053C M9 GPImisfoldII, no gene assigned.
- YPL053C_M9_misf_G4 -> YPL053C_M9_misf_G5 in the endoplasmic reticulum. YPL053C_M9_Survaliancecplx formation of misfoled protein_Yos9p_Hrd3p_Hrd1p_Usa1p_Der1p, no gene assigned.
- YPL053C_M9_misf -> YPL053C_M9_misf2 in the endoplasmic reticulum. YPL053C M9 cycle accumulation, no gene assigned.
- 110 H2O + 110 ATP + YPL053C_M9_misf2 -> 110 H+ + 110 phosphate + 110 ADP + YPL053C_M9_misfolding_acc in the endoplasmic reticulum. YPL053C M9 cycle accumulation sec acc kar2p complex, no gene assigned.
- YPL057C_peptide -> YPL057C_translocate_1 in the cytoplasm. YPL057C signal peptide recognition, no gene assigned.
- YPL057C_translocate_1 -> YPL057C_translocate_2 in the cytoplasm. YPL057C signal peptide recognition, no gene assigned.
- 2 H2O + 2 GTP + YPL057C_translocate_2 -> H+ + 2 phosphate + 2 GDP + YPL057C_translocate_3 in the cytoplasm. Biding of YPL057C-SRPC-SRC to the translocator SEC61C SRCPC and SRC dissociation, no gene assigned.
- 2 H2O + 2 GTP + YPL057C_translocate_2 -> H+ + 2 phosphate + 2 GDP + YPL057C_translocate_3 in the cytoplasm. Biding of YPL057C-SRPC-SRC to the translocator SEC61C alternative SRCPC and SRC dissociation, no gene assigned.
- YPL060W_peptide -> YPL060W_translocate_1 in the cytoplasm. YPL060W_Post_translation_PSTA_sec_RAC_complex, no gene assigned.
- H2O + ATP + YPL060W_translocate_1 -> H+ + phosphate + ADP + YPL060W_translocate_2 in the cytoplasm. YPL060W_Post_translation_PSTA_sec_Ssa1_Ydj1_Snl1_complex, no gene assigned.
- YPL060W_translocate_2 -> YPL060W_translocate_3 in the cytoplasm. YPL060W_Post_translation_PSTA_sec_SEC61SEC63C_complex, no gene assigned.
- Glucose(3)Mannose(9)GlucoseNAc(2)-PP-dolichol + YPL060W -> dolichyl phosphate + YPL060W_G3M9 in the endoplasmic reticulum. YPL060W_ERNG_NG_OSTC_complex ER N-glycosylation, no gene assigned.
- H2O + YPL060W_G3M9 -> D-glucose + YPL060W_G2M9 in the endoplasmic reticulum. YPL060W_ERNG_FLI_NG_Cwh41p_complex ER Glycan trimming I, no gene assigned.
- H2O + YPL060W_G2M9 -> D-glucose + YPL060W_G1M9 in the endoplasmic reticulum. YPL060W_ERNG_FLII_NG_Rot2p_complex ER Glycan trimming II, no gene assigned.
- H2O + YPL060W_G1M9 -> D-glucose + YPL060W_M9 in the endoplasmic reticulum. YPL060W_ERNG_FLIII_NG_Rot2p_complex ER Glycan trimming III, no gene assigned.
- H2O + YPL060W_M9 -> D-mannose + YPL060W_M8 in the endoplasmic reticulum. YPL060W_ERNG_FLIV_NG_Mns1p_complex ER demanosylation I, no gene assigned.
- H2O + GTP + YPL060W_M8 -> H+ + phosphate + GDP + YPL060W_M8_COP_coated in the endoplasmic reticulum. YPL060W_M8_COPII_TransM_ERGL1B_sec_Sec12p_Sar1p_Sec23p_Sec24p_Bet1p_Bos1p_complex Pre budding complex forming for soluble proteins, no gene assigned.
- 10 H2O + 10 ATP + YPL060W_M9 -> 10 H+ + 10 phosphate + 10 ADP + YPL060W_M9_misf in the endoplasmic reticulum. YPL060W M9 ERAD misfold sec Kar2p complex, no gene assigned.
- YPL060W_M9_misf -> YPL060W_M9_misf_G1 in the endoplasmic reticulum. YPL060W M9 ERAD2B, no gene assigned.
- H2O + YPL060W_M9_misf_G1 -> D-mannose + YPL060W_M9_misf_G2 in the endoplasmic reticulum. YPL060W_M9_ER demanosylation_s_ERAD3A_sec_Mns1p_complex, no gene assigned.
- H2O + YPL060W_M9_misf_G2 -> D-mannose + YPL060W_M9_misf_G3 in the endoplasmic reticulum. YPL060W_M9_ERNG_FL_NG_Htm1p_Pdi1P complex ER demanosylation, no gene assigned.
- YPL060W_M9_misf_G3 -> YPL060W_M9_misf_G4 in the endoplasmic reticulum. YPL060W M9 GPImisfoldII, no gene assigned.
- YPL060W_M9_misf_G4 -> YPL060W_M9_misf_G5 in the endoplasmic reticulum. YPL060W_M9_Survaliancecplx formation of misfoled protein_Yos9p_Hrd3p_Hrd1p_Usa1p_Der1p, no gene assigned.
- YPL060W_M9_misf -> YPL060W_M9_misf2 in the endoplasmic reticulum. YPL060W M9 cycle accumulation, no gene assigned.
- 100 H2O + 100 ATP + YPL060W_M9_misf2 -> 100 H+ + 100 phosphate + 100 ADP + YPL060W_M9_misfolding_acc in the endoplasmic reticulum. YPL060W M9 cycle accumulation sec acc kar2p complex, no gene assigned.
- YPL061W_peptide -> YPL061W_folding in the cytoplasm. YPL061W folding into c, no gene assigned.
- YPL061W_folding -> YPL061W_misfolding in the cytoplasm. YPL061W Misfolding, no gene assigned.
- YPL061W_misfolding -> YPL061W_subunit in the cytoplasm. YPL061W Misfolding, no gene assigned.
- 650 H2O + 650 ATP + YPL061W_subunit -> 650 H+ + 650 phosphate + 36 L-glutamate + 12 L-methionine + 44 L-alanine + 11 L-glutamine + 650 ADP + 27 L-aspartate + 45 L-glycine + 17 L-arginine + 27 L-asparagine + 24 L-serine + 7 L-cysteine + 4 L-histidine + 35 L-isoleucine + 21 L-proline + 37 L-threonine + 4 L-tryptophan + 16 L-tyrosine + 38 L-leucine + 37 L-lysine + 21 L-phenylalanine + 38 L-valine in the cytoplasm. r_YPL061W_subunit_degradation, no gene assigned.
- YPL069C_peptide -> YPL069C_folding in the cytoplasm. YPL069C folding into c, no gene assigned.
- YPL069C_folding -> YPL069C_misfolding in the cytoplasm. YPL069C Misfolding, no gene assigned.
- YPL069C_misfolding -> YPL069C_subunit in the cytoplasm. YPL069C Misfolding, no gene assigned.
- 435 H2O + 435 ATP + YPL069C_subunit -> 435 H+ + 435 phosphate + 20 L-glutamate + 11 L-methionine + 11 L-alanine + 15 L-glutamine + 435 ADP + 20 L-aspartate + 12 L-glycine + 12 L-arginine + 29 L-asparagine + 22 L-serine + 13 L-histidine + 33 L-isoleucine + 13 L-proline + 19 L-threonine + 2 L-tryptophan + 11 L-tyrosine + 51 L-leucine + 18 L-lysine + 13 L-phenylalanine + 11 L-valine in the cytoplasm. r_YPL069C_subunit_degradation, no gene assigned.
- YPL076W_peptide -> YPL076W_translocate_1 in the cytoplasm. YPL076W signal peptide recognition, no gene assigned.
- YPL076W_translocate_1 -> YPL076W_translocate_2 in the cytoplasm. YPL076W signal peptide recognition, no gene assigned.
- 2 H2O + 2 GTP + YPL076W_translocate_2 -> H+ + 2 phosphate + 2 GDP + YPL076W_translocate_3 in the cytoplasm. Biding of YPL076W-SRPC-SRC to the translocator SEC61C SRCPC and SRC dissociation, no gene assigned.
- 2 H2O + 2 GTP + YPL076W_translocate_2 -> H+ + 2 phosphate + 2 GDP + YPL076W_translocate_3 in the cytoplasm. Biding of YPL076W-SRPC-SRC to the translocator SEC61C alternative SRCPC and SRC dissociation, no gene assigned.
- YPL087W_peptide -> YPL087W_translocate_1 in the cytoplasm. YPL087W_Post_translation_PSTA_sec_RAC_complex, no gene assigned.
- H2O + ATP + YPL087W_translocate_1 -> H+ + phosphate + ADP + YPL087W_translocate_2 in the cytoplasm. YPL087W_Post_translation_PSTA_sec_Ssa1_Ydj1_Snl1_complex, no gene assigned.
- YPL087W_translocate_2 -> YPL087W_translocate_3 in the cytoplasm. YPL087W_Post_translation_PSTA_sec_SEC61SEC63C_complex, no gene assigned.
- YPL088W_peptide -> YPL088W_folding in the cytoplasm. YPL088W folding into c, no gene assigned.
- YPL088W_folding -> YPL088W_misfolding in the cytoplasm. YPL088W Misfolding, no gene assigned.
- YPL088W_misfolding -> YPL088W_subunit in the cytoplasm. YPL088W Misfolding, no gene assigned.
- 444 H2O + 444 ATP + YPL088W_subunit -> 444 H+ + 444 phosphate + 29 L-glutamate + 11 L-methionine + 17 L-alanine + 12 L-glutamine + 444 ADP + 18 L-aspartate + 16 L-glycine + 19 L-arginine + 14 L-asparagine + 22 L-serine + 4 L-cysteine + 11 L-histidine + 27 L-isoleucine + 11 L-proline + 18 L-threonine + 5 L-tryptophan + 14 L-tyrosine + 35 L-leucine + 27 L-lysine + 13 L-phenylalanine + 20 L-valine in the cytoplasm. r_YPL088W_subunit_degradation, no gene assigned.
- YPL091W_peptide -> YPL091W_translocate_1 in the cytoplasm. YPL091W_Post_translation_PSTA_sec_RAC_complex, no gene assigned.
- H2O + ATP + YPL091W_translocate_1 -> H+ + phosphate + ADP + YPL091W_translocate_2 in the cytoplasm. YPL091W_Post_translation_PSTA_sec_Ssa1_Ydj1_Snl1_complex, no gene assigned.
- YPL091W_translocate_2 -> YPL091W_translocate_3 in the cytoplasm. YPL091W_Post_translation_PSTA_sec_SEC61SEC63C_complex, no gene assigned.
- YPL092W_peptide -> YPL092W_translocate_1 in the cytoplasm. YPL092W signal peptide recognition, no gene assigned.
- YPL092W_translocate_1 -> YPL092W_translocate_2 in the cytoplasm. YPL092W signal peptide recognition, no gene assigned.
- 2 H2O + 2 GTP + YPL092W_translocate_2 -> H+ + 2 phosphate + 2 GDP + YPL092W_translocate_3 in the cytoplasm. Biding of YPL092W-SRPC-SRC to the translocator SEC61C SRCPC and SRC dissociation, no gene assigned.
- 2 H2O + 2 GTP + YPL092W_translocate_2 -> H+ + 2 phosphate + 2 GDP + YPL092W_translocate_3 in the cytoplasm. Biding of YPL092W-SRPC-SRC to the translocator SEC61C alternative SRCPC and SRC dissociation, no gene assigned.
- YPL096C_A_peptide -> YPL096C_A_translocate_1 in the cytoplasm. YPL096C_A signal peptide recognition, no gene assigned.
- YPL096C_A_translocate_1 -> YPL096C_A_translocate_2 in the cytoplasm. YPL096C_A signal peptide recognition, no gene assigned.
- 2 H2O + 2 GTP + YPL096C_A_translocate_2 -> H+ + 2 phosphate + 2 GDP + YPL096C_A_translocate_3 in the cytoplasm. Biding of YPL096C_A-SRPC-SRC to the translocator SEC61C SRCPC and SRC dissociation, no gene assigned.
- 2 H2O + 2 GTP + YPL096C_A_translocate_2 -> H+ + 2 phosphate + 2 GDP + YPL096C_A_translocate_3 in the cytoplasm. Biding of YPL096C_A-SRPC-SRC to the translocator SEC61C alternative SRCPC and SRC dissociation, no gene assigned.
- YPL110C_peptide -> YPL110C_folding in the cytoplasm. YPL110C folding into c, no gene assigned.
- YPL110C_folding -> YPL110C_misfolding in the cytoplasm. YPL110C Misfolding, no gene assigned.
- YPL110C_misfolding -> YPL110C_subunit in the cytoplasm. YPL110C Misfolding, no gene assigned.